One subsystem of BPE_RA11 (Devlin-Moyer/macaw), a genome-scale metabolic model of an organism or community that the file does not name: 5 reactions and 5 genes.

reaction | equation | compartment | EC | gene rule | PMID
D-alanine:D-alanine ligase;D-alanine--D-alanine ligase;D-alaninemdashD-alanine ligase;D-alanine-D-alanine ligase | ATP + 2 D-alanine -> ADP + D-alanyl-D-alanine + H+ + phosphate | system | 6.3.2.4 | BP3021 | -
UDP-N-acetylglucosamine 1-carboxyvinyltransferase;UDP-N-acetylglucosamine enolpyruvyl transferase | phosphoenolpyruvate + UDP-N-acetyl-alpha-D-glucosamine -> phosphate + UDP-N-acetyl-alpha-D-glucosamine-enolpyruvate | system | 2.5.1.7 | BP3766 | -
UDP-N-acetylenolpyruvoylglucosamine reductase;UDP-N-acetylenolpyruvylglucosamine reductase | NADPH + H+ + UDP-N-acetyl-alpha-D-glucosamine-enolpyruvate -> NADP+ + UDP-N-acetyl-alpha-D-muramate | system | 1.3.1.98 | BP2510 | -
UDP-N-acetylmuramate--L-alanine ligase;UDP-N-acetylmuramoyl--L-alanine ligase;UDP-N-acetylmuramatemdashL-alanine ligase | ATP + L-alanine + UDP-N-acetyl-alpha-D-muramate -> ADP + UDP-N-acetyl-alpha-D-muramoyl-L-alanine + H+ + phosphate | system | 6.3.2.8 | BP3022 | -
UDP-N-acetylmuramoylalanine--D-glutamate ligase;UDP-N-acetylmuramoyl-L-alaninemdashD-glutamate ligase | ATP + UDP-N-acetyl-alpha-D-muramoyl-L-alanine + D-glutamate -> ADP + H+ + phosphate + UDP-N-acetyl-alpha-D-muramoyl-L-alanyl-D-glutamate | system | 6.3.2.9 | BP3025 | -

Genes: BP3021, BP3025, BP3022, BP2510, BP3766

Subsystem: UDP-N-acetylmuramoyl-pentapeptide biosynthesis II (lysine-containing)